faecalibacterium_taiwanense (brovolia/bacmodel): vancomycin resistance II
Organism: Faecalibacterium taiwanense
6 reactions and 1 gene.

- L-Glutamine ⇌ D-Glutamine in the cytosol. glutamine racemase (EC 5.1.1.10, 5.1.1.1), encoded by scaffold5_size311984_6.
- L-Serine ⇌ D-Serine in the cytosol. serine racemase (EC 5.1.1.10, 5.1.1.1), encoded by scaffold5_size311984_6.
- Ornithine ⇌ D-Ornithine in the cytosol. ornithine racemase (EC 5.1.1.10, 5.1.1.1), encoded by scaffold5_size311984_6.
- L-Cysteine ⇌ D-Cysteine in the cytosol. 2-Amino-3-mercaptopropionic acid racemase (EC 5.1.1.10, 5.1.1.1), encoded by scaffold5_size311984_6.
- L-Amino acid ⇌ D-Amino acid in the cytosol. amino-acid racemase (EC 5.1.1.10, 5.1.1.1), encoded by scaffold5_size311984_6.
- H2O + Ala-Ala → 2 D-Alanine in the cytosol. D-Ala-D-Ala dipeptidase (EC 3.4.13.22), no gene assigned.